Path2Models BMID000000141224: Tetracycline biosynthesis
Organism: Sinorhizobium medicae (strain WSM419)
1 reaction and 4 genes.
The model assigns no subsystems; reactions are grouped by the KEGG pathway of their KEGG reaction, so a group may be only a fragment of its pathway. Arrows are two-way because the pipeline did not curate directions.

1. Acetyl-CoA:carbon-dioxide ligase (ADP-forming) (MNXR358_i), EC 6.4.1.2
   H(+) + malonyl-CoA(5-) + ADP + phosphate ⇌ acetyl-CoA(4-) + ATP + bicarbonate  (intracellular)
   Genes: Smed_0952 or Smed_0953 or Smed_2568 or Smed_3239